Tyrosine metabolism in Staphylococcus aureus M0892
Subsystem of AGORA2 Staphylococcus aureus M0892, a genome-scale metabolic model of Staphylococcus aureus M0892, version 2.01. It holds 3 reactions and 4 genes.

1. prephenate dehydrogenase, EC 1.3.1.12
   NAD+ + Prephenate => 3-(4-hydroxyphenyl)pyruvate + CO2 + NADH  (cytosol)
   Genes: 1213732.3.1333_15.peg

2. Tyrosine Transaminase, EC 2.6.1.1, 2.6.1.5, 2.6.1.57, 2.6.1.9
   2-Oxoglutarate + L-tyrosine <=> 3-(4-hydroxyphenyl)pyruvate + L-glutamate  (cytosol)
   Genes: 1213732.3.1906_21.peg or 1213732.3.651_17.peg

3. PrephenateNADP+ oxidoreductase(decarboxylating), EC 1.3.1.13
   NADP+ + Prephenate => 3-(4-hydroxyphenyl)pyruvate + CO2 + NADPH  (cytosol)
   Genes: B468_RS10705